Metabolic pathways - Venatoribacter cucullus (part 7 of 7)
KEGG pathway vcw01100
Organism: Venatoribacter cucullus (Prokaryotes > Bacteria > other Gammaproteobacteria > Venatoribacter)
Projected from a reference pathway through KEGG orthologs, so not all of it need apply to this organism.

Further reactions:
  3-Hydroxypimeloyl-CoA <=> 3-Oxopimeloyl-CoA. 3-Hydroxypimeloyl-CoA + NAD+ <=> 3-Oxopimeloyl-CoA + NADH + H+ (R05305, EC 1.1.1.35). Catalysed by 3-hydroxyacyl-CoA dehydrogenase / enoyl-CoA hydratase / 3-hydroxybutyryl-CoA epimerase: GJQ55_03380; 3-hydroxyacyl-CoA dehydrogenase / enoyl-CoA hydratase / 3-hydroxybutyryl-CoA epimerase / enoyl-CoA isomerase: fadB.
  3-Oxopimeloyl-CoA <=> Glutaryl-CoA. 3-Oxopimeloyl-CoA + CoA <=> Glutaryl-CoA + Acetyl-CoA (R05586, EC 2.3.1.16). Catalysed by acetyl-CoA acyltransferase: fadA.
  Biotin <=> Biotinyl-5'-AMP. ATP + Biotin <=> Diphosphate + Biotinyl-5'-AMP (R01074, EC 6.3.4.15). Catalysed by BirA family transcriptional regulator, biotin operon repressor / biotin---[acetyl-CoA-carboxylase] ligase: birA (GJQ55_00985).
  Biotinyl-5'-AMP <=> Holo-[carboxylase]. Biotinyl-5'-AMP + Apo-[carboxylase] <=> AMP + Holo-[carboxylase] (R05145, EC 6.3.4.15). Catalysed by BirA family transcriptional regulator, biotin operon repressor / biotin---[acetyl-CoA-carboxylase] ligase: birA.
  HCO3- <=> CO2. HCO3- + H+ <=> CO2 + H2O (R10092, EC 4.2.1.1). Catalysed by carbonic anhydrase: GJQ55_11705.
  S-Adenosyl-L-homocysteine <=> S-Inosyl-L-homocysteine. S-Adenosyl-L-homocysteine + H2O <=> S-Inosyl-L-homocysteine + Ammonia (R00193, EC 3.5.4.28). Catalysed by 5-methylthioadenosine/S-adenosylhomocysteine deaminase: GJQ55_09095.
  Tetrahydrobiopterin <=> 7,8-Dihydrobiopterin. Tetrahydrobiopterin + NADP+ <=> 7,8-Dihydrobiopterin + NADPH + H+ (R11765, EC 1.5.1.3). Catalysed by dihydrofolate reductase: GJQ55_12290.
  O-Acetyl-L-serine <=> S-Sulfo-L-cysteine. O-Acetyl-L-serine + Thiosulfate <=> S-Sulfo-L-cysteine + Acetate (R03132, EC 2.5.1.144). Catalysed by S-sulfo-L-cysteine synthase (O-acetyl-L-serine-dependent): cysM (GJQ55_10055).
  Sphinganine <=> Dihydroceramide. Dihydroceramide + H2O <=> Fatty acid + Sphinganine (R06518, EC 3.5.1.23). Catalysed by neutral ceramidase: GJQ55_02530.
  Phytosphingosine <=> Phytoceramide. Phytoceramide + H2O <=> Fatty acid + Phytosphingosine (R06528, EC 3.5.1.23). Catalysed by neutral ceramidase: GJQ55_02530.
  Reduced FMN <=> Prenylated FMNH2. Dimethylallyl phosphate + Reduced FMN <=> Prenylated FMNH2 + Orthophosphate (R11225, EC 2.5.1.129). Catalysed by flavin prenyltransferase: GJQ55_02790.
  S-(Hydroxymethyl)glutathione <=> S-Formylglutathione. S-(Hydroxymethyl)glutathione + NAD+ <=> S-Formylglutathione + NADH + H+ (R06983, EC 1.1.1.284). Catalysed by S-(hydroxymethyl)glutathione dehydrogenase / alcohol dehydrogenase: GJQ55_08765.
  S-Formylglutathione <=> Formate. S-Formylglutathione + H2O <=> Formate + Glutathione (R00527, EC 3.1.2.12). Catalysed by S-formylglutathione hydrolase: fghA (GJQ55_08760).
  Molybdoenzyme molybdenum cofactor <=> Guanylyl molybdenum cofactor. Molybdoenzyme molybdenum cofactor + GTP <=> Guanylyl molybdenum cofactor + Diphosphate (R11581, EC 2.7.7.77). Catalysed by molybdenum cofactor guanylyltransferase: GJQ55_05200.
  Molybdoenzyme molybdenum cofactor <=> Cytidylyl molybdenum cofactor. Molybdoenzyme molybdenum cofactor + CTP <=> Cytidylyl molybdenum cofactor + Diphosphate (R11582, EC 2.7.7.76). Catalysed by molybdenum cofactor cytidylyltransferase: GJQ55_10870.
  5-Oxoproline <=> L-Glutamate. ATP + 5-Oxoproline + 2 H2O <=> ADP + Orthophosphate + L-Glutamate (R00251, EC 3.5.2.9). Catalysed by 5-oxoprolinase (ATP-hydrolysing): GJQ55_02845.
  Propanoate <=> Propanoyl-CoA. ATP + Propanoate + CoA <=> AMP + Diphosphate + Propanoyl-CoA (R00925, EC 6.2.1.1, 6.2.1.17). Catalysed by acetyl-CoA synthetase: acs; propionyl-CoA synthetase: GJQ55_05960.
  Propanoate <=> Propanoyl phosphate. ATP + Propanoate <=> ADP + Propanoyl phosphate (R01353, EC 2.7.2.1). Catalysed by acetate kinase: GJQ55_04900.
  myo-Inositol 4-phosphate <=> myo-Inositol. myo-Inositol 4-phosphate + H2O <=> myo-Inositol + Orthophosphate (R01186, EC 3.1.3.25). Catalysed by myo-inositol-1(or 4)-monophosphatase: GJQ55_01475, GJQ55_03620.
  3,4-Dihydroxymandelaldehyde <=> 3,4-Dihydroxyphenylethyleneglycol. 3,4-Dihydroxyphenylethyleneglycol + NAD+ <=> 3,4-Dihydroxymandelaldehyde + NADH + H+ (R04880, EC 1.1.1.1). Catalysed by S-(hydroxymethyl)glutathione dehydrogenase / alcohol dehydrogenase: GJQ55_08765.
  sn-Glycerol 3-phosphate <=> Glycerone phosphate. sn-Glycerol 3-phosphate + NAD+ <=> Glycerone phosphate + NADH + H+ (R00842, EC 1.1.1.94). Catalysed by glycerol-3-phosphate dehydrogenase (NAD(P)+): GJQ55_07250.
  sn-Glycerol 3-phosphate <=> Glycerone phosphate. sn-Glycerol 3-phosphate + NADP+ <=> Glycerone phosphate + NADPH + H+ (R00844, EC 1.1.1.94). Catalysed by glycerol-3-phosphate dehydrogenase (NAD(P)+): GJQ55_07250.
  sn-Glycerol 3-phosphate <=> Glycerol. ATP + Glycerol <=> ADP + sn-Glycerol 3-phosphate (R00847, EC 2.7.1.30). Catalysed by glycerol kinase: glpK (GJQ55_09370).
  sn-Glycerol 3-phosphate <=> Glycerone phosphate. sn-Glycerol 3-phosphate + FAD <=> Glycerone phosphate + FADH2 (R00848, EC 1.1.5.3). Catalysed by glycerol-3-phosphate dehydrogenase: GJQ55_05885.
  1-Organyl-2-lyso-sn-glycero-3-phosphocholine <=> 1-Radyl-2-acyl-sn-glycero-3-phosphocholine. 1-Radyl-2-acyl-sn-glycero-3-phosphocholine + H2O <=> 1-Organyl-2-lyso-sn-glycero-3-phosphocholine + Carboxylate (R07387, EC 3.1.1.4). Catalysed by phospholipase A1/A2: GJQ55_04810.
  3-(Methylthio)propanoate <=> 1,2-Dihydroxy-5-(methylthio)pent-1-en-3-one. 1,2-Dihydroxy-5-(methylthio)pent-1-en-3-one + Oxygen <=> 3-(Methylthio)propanoate + Formate + CO (R07363, EC 1.13.11.53). Catalysed by 1,2-dihydroxy-3-keto-5-methylthiopentene dioxygenase: GJQ55_01880.
  1-Aminocyclopropane-1-carboxylate <=> 2-Oxobutanoate. 1-Aminocyclopropane-1-carboxylate + H2O <=> 2-Oxobutanoate + Ammonia (R00997, EC 3.5.99.7). Catalysed by 1-aminocyclopropane-1-carboxylate deaminase: GJQ55_08890.
  Phytic acid <=> D-myo-Inositol 1,2,4,5,6-pentakisphosphate. Phytic acid + H2O <=> D-myo-Inositol 1,2,4,5,6-pentakisphosphate + Orthophosphate (R03371, EC 3.1.3.8). Catalysed by 3-phytase: GJQ55_04695.
  CDP-diacylglycerol <=> Phosphatidylglycerophosphate. CDP-diacylglycerol + sn-Glycerol 3-phosphate <=> CMP + Phosphatidylglycerophosphate (R01801, EC 2.7.8.5). Catalysed by CDP-diacylglycerol---glycerol-3-phosphate 3-phosphatidyltransferase: pgsA (GJQ55_06450).
  Phosphatidylglycerophosphate <=> Phosphatidylglycerol. Phosphatidylglycerophosphate + H2O <=> Phosphatidylglycerol + Orthophosphate (R02029, EC 3.1.3.27). Catalysed by phosphatidylglycerophosphatase A: GJQ55_11805.
  Cardiolipin <=> Phosphatidylglycerol. 2 Phosphatidylglycerol <=> Cardiolipin + Glycerol (R07390, EC 2.7.8.-). Catalysed by cardiolipin synthase A/B: cls (GJQ55_07760).
  Cardiolipin <=> Phosphatidylglycerol. Phosphatidylglycerol + Phosphatidylethanolamine <=> Cardiolipin + Ethanolamine (R11062, EC 2.7.8.-). Catalysed by cardiolipin synthase C: GJQ55_03135.
  D-Glucose 6-phosphate <=> D-Fructose 6-phosphate (R00771, EC 5.3.1.9). Catalysed by glucose-6-phosphate isomerase: GJQ55_01895.
  Glutathione <=> Cys-Gly. Glutathione + H2O <=> Cys-Gly + L-Glutamate (R00494, EC 3.4.19.13). Catalysed by gamma-glutamyltranspeptidase / glutathione hydrolase: ggt (GJQ55_12625).
  Cys-Gly <=> Glycine + L-Cysteine. Cys-Gly + H2O <=> L-Cysteine + Glycine (R00899, EC 3.4.11.1, 3.4.11.2). Catalysed by leucyl aminopeptidase: GJQ55_08235, GJQ55_11700; aminopeptidase N: pepN (GJQ55_08860).
  Glutathione <=> (5-L-Glutamyl)-L-amino acid. Glutathione + L-Amino acid <=> Cys-Gly + (5-L-Glutamyl)-L-amino acid (R01262, EC 2.3.2.2). Catalysed by gamma-glutamyltranspeptidase / glutathione hydrolase: ggt.
  Glutathione <=> R-S-Glutathione. RX + Glutathione <=> Halide + R-S-Glutathione (R03522, EC 2.5.1.18). Catalysed by glutathione S-transferase: GJQ55_04715.
  R-S-Glutathione <=> R-S-Cysteinylglycine. R-S-Glutathione + H2O <=> R-S-Cysteinylglycine + L-Glutamate (R03916, EC 2.3.2.2). Catalysed by gamma-glutamyltranspeptidase / glutathione hydrolase: ggt.
  R-S-Cysteinylglycine <=> S-Substituted L-cysteine. R-S-Cysteinylglycine + H2O <=> S-Substituted L-cysteine + Glycine (R04951, EC 3.4.11.1, 3.4.11.2). Catalysed by leucyl aminopeptidase: GJQ55_08235, GJQ55_11700; aminopeptidase N: pepN.
  Glutathione disulfide <=> Glutathione. 2 Glutathione + NADP+ <=> Glutathione disulfide + NADPH + H+ (R00115, EC 1.8.1.7). Catalysed by glutathione reductase (NADPH): gorA (GJQ55_06760).
  Glutathione disulfide <=> Glutathione. Hydrogen peroxide + 2 Glutathione <=> Glutathione disulfide + 2 H2O (R00274, EC 1.11.1.9). Catalysed by glutathione peroxidase: GJQ55_04690, GJQ55_07325, btuE (GJQ55_08085).
  4-Hydroxy-2-oxoglutarate <=> Glyoxylate. 4-Hydroxy-2-oxoglutarate <=> Pyruvate + Glyoxylate (R00470, EC 4.1.3.42). Catalysed by 2-dehydro-3-deoxyphosphogluconate aldolase / (4S)-4-hydroxy-2-oxoglutarate aldolase: eda.
  L-Asparagine <=> L-Aspartate. L-Asparagine + H2O <=> L-Aspartate + Ammonia (R00485, EC 3.5.1.1). Catalysed by L-asparaginase: ansA (GJQ55_11505).
  ITP <=> IMP. ITP + H2O <=> IMP + Diphosphate (R00720, EC 3.6.1.66). Catalysed by XTP/dITP diphosphohydrolase: rdgB; nucleoside triphosphate diphosphatase: mazG.
  ITP <=> IDP. ATP + IDP <=> ADP + ITP (R00722, EC 2.7.4.6). Catalysed by nucleoside-diphosphate kinase: GJQ55_03645.
  Ethanol <=> Acetaldehyde. Ethanol + NADP+ <=> Acetaldehyde + NADPH + H+ (R00746, EC 1.1.1.2). Catalysed by alcohol/geraniol dehydrogenase (NADP+): GJQ55_01420.
  Ethanol <=> Acetaldehyde. Ethanol + NAD+ <=> Acetaldehyde + NADH + H+ (R00754, EC 1.1.1.1). Catalysed by S-(hydroxymethyl)glutathione dehydrogenase / alcohol dehydrogenase: GJQ55_08765.
  ADP-ribose <=> D-Ribose 5-phosphate. ADP-ribose + H2O <=> AMP + D-Ribose 5-phosphate (R01054, EC 3.6.1.13, 3.6.1.-). Catalysed by ADP-ribose diphosphatase: GJQ55_12445; ADP compounds hydrolase: nudE (GJQ55_12825).
  O-Acetyl-L-homoserine <=> L-Homocysteine. O-Acetyl-L-homoserine + Hydrogen sulfide <=> L-Homocysteine + Acetate (R01287, EC 2.5.1.49). Catalysed by O-acetylhomoserine (thiol)-lyase: GJQ55_01330.
  Acyl-[acyl-carrier protein] <=> trans-2,3-Dehydroacyl-[acyl-carrier protein]. Acyl-[acyl-carrier protein] + NADP+ <=> trans-2,3-Dehydroacyl-[acyl-carrier protein] + NADPH + H+ (R01404, EC 1.3.1.10). Catalysed by enoyl-[acyl-carrier protein] reductase I: GJQ55_06225.
  Cob(I)alamin <=> Cobamide coenzyme. ATP + Cob(I)alamin <=> Triphosphate + Cobamide coenzyme (R01492, EC 2.5.1.17). Catalysed by cob(I)alamin adenosyltransferase: GJQ55_02990.
  Deoxycytidine <=> dCMP. dCMP + H2O <=> Deoxycytidine + Orthophosphate (R01664, EC 3.1.3.5). Catalysed by 5'/3'-nucleotidase: surE.
  Pyridoxal <=> Pyridoxamine. Pyridoxamine + H2O + Oxygen <=> Pyridoxal + Ammonia + Hydrogen peroxide (R01710, EC 1.4.3.5). Catalysed by pyridoxamine 5'-phosphate oxidase: pdxH.
  Pyridoxal <=> Pyridoxine. Pyridoxine + Oxygen <=> Pyridoxal + Hydrogen peroxide (R01711, EC 1.4.3.5). Catalysed by pyridoxamine 5'-phosphate oxidase: pdxH.
  (R)-S-Lactoylglutathione <=> (R)-Lactate. (R)-S-Lactoylglutathione + H2O <=> Glutathione + (R)-Lactate (R01736, EC 3.1.2.6). Catalysed by hydroxyacylglutathione hydrolase: GJQ55_07415, GJQ55_11785.
  O-Acetyl-L-homoserine <=> L-Homoserine. Acetyl-CoA + L-Homoserine <=> CoA + O-Acetyl-L-homoserine (R01776, EC 2.3.1.31). Catalysed by homoserine O-acetyltransferase/O-succinyltransferase: GJQ55_00710.
  O-Acetyl-L-homoserine <=> L-Homocysteine. O-Acetyl-L-homoserine + Thiosulfate + Thioredoxin + H+ <=> L-Homocysteine + Sulfite + Thioredoxin disulfide + Acetate (R02026). Catalysed by O-acetylhomoserine (thiol)-lyase: GJQ55_01330.
  Arachidonate <=> Phosphatidylcholine. Phosphatidylcholine + H2O <=> 1-Acyl-sn-glycero-3-phosphocholine + Arachidonate (R01317, EC 3.1.1.4). Catalysed by phospholipase A1/A2: GJQ55_04810.
  Nicotinamide-beta-riboside <=> Nicotinamide D-ribonucleotide. Nicotinamide D-ribonucleotide + H2O <=> Nicotinamide-beta-riboside + Orthophosphate (R02323, EC 3.1.3.5). Catalysed by 5'/3'-nucleotidase: surE.
  Nicotinamide D-ribonucleotide <=> NAD+. NAD+ + H2O <=> AMP + Nicotinamide D-ribonucleotide (R00103, EC 3.6.1.9). Catalysed by nucleoside triphosphate diphosphatase: mazG.
  Nicotinamide D-ribonucleotide <=> NAD+. ATP + Nicotinamide D-ribonucleotide <=> Diphosphate + NAD+ (R00137, EC 2.7.7.18). Catalysed by nicotinate-nucleotide adenylyltransferase: nadD.
  Nicotinamide D-ribonucleotide <=> Nicotinate D-ribonucleotide. Nicotinamide D-ribonucleotide + H2O <=> Nicotinate D-ribonucleotide + Ammonia (R02322, EC 3.5.1.42). Catalysed by nicotinamide-nucleotide amidase: GJQ55_11000.
  Deoxyuridine <=> dUMP. dUMP + H2O <=> Deoxyuridine + Orthophosphate (R02102, EC 3.1.3.5). Catalysed by 5'/3'-nucleotidase: surE.
  Deoxyuridine <=> Uracil. Deoxyuridine + Orthophosphate <=> Uracil + 2-Deoxy-D-ribose 1-phosphate (R02484, EC 2.4.2.4). Catalysed by thymidine phosphorylase: GJQ55_03335.
  (R)-S-Lactoylglutathione <=> Methylglyoxal. (R)-S-Lactoylglutathione <=> Glutathione + Methylglyoxal (R02530, EC 4.4.1.5). Catalysed by lactoylglutathione lyase: gloA (GJQ55_03870).
  beta-D-Fructose 6-phosphate <=> alpha-D-Glucose 6-phosphate. alpha-D-Glucose 6-phosphate <=> beta-D-Fructose 6-phosphate (R02740, EC 5.3.1.9). Catalysed by glucose-6-phosphate isomerase: GJQ55_01895.
  3-Oxoacyl-[acyl-carrier protein] <=> (3R)-3-Hydroxyacyl-[acyl-carrier protein]. (3R)-3-Hydroxyacyl-[acyl-carrier protein] + NADP+ <=> 3-Oxoacyl-[acyl-carrier protein] + NADPH + H+ (R02767, EC 1.1.1.100). Catalysed by 3-oxoacyl-[acyl-carrier protein] reductase: GJQ55_03360, fabG, GJQ55_08600.
  (3R)-3-Hydroxyacyl-[acyl-carrier protein] <=> trans-2,3-Dehydroacyl-[acyl-carrier protein]. (3R)-3-Hydroxyacyl-[acyl-carrier protein] <=> trans-2,3-Dehydroacyl-[acyl-carrier protein] + H2O (R10208, EC 4.2.1.59). Catalysed by 3-hydroxyacyl-[acyl-carrier protein] dehydratase / trans-2-decenoyl-[acyl-carrier protein] isomerase: fabA; 3-hydroxyacyl-[acyl-carrier-protein] dehydratase: fabZ.
  UDP-N-acetylmuramoyl-L-alanine <=> UDP-N-acetylmuramoyl-L-alanyl-D-glutamate. ATP + UDP-N-acetylmuramoyl-L-alanine + D-Glutamate <=> ADP + Orthophosphate + UDP-N-acetylmuramoyl-L-alanyl-D-glutamate (R02783, EC 6.3.2.9). Catalysed by UDP-N-acetylmuramoylalanine--D-glutamate ligase: GJQ55_10450.
  UDP-N-acetylmuramoyl-L-alanyl-gamma-D-glutamyl-L-lysine <=> UDPMurNAc(oyl-L-Ala-D-gamma-Glu-L-Lys-D-Ala-D-Ala). ATP + UDP-N-acetylmuramoyl-L-alanyl-gamma-D-glutamyl-L-lysine + D-Alanyl-D-alanine <=> ADP + Orthophosphate + UDPMurNAc(oyl-L-Ala-D-gamma-Glu-L-Lys-D-Ala-D-Ala) (R04573, EC 6.3.2.10). Catalysed by UDP-N-acetylmuramoyl-tripeptide--D-alanyl-D-alanine ligase: murF.
  UDPMurNAc(oyl-L-Ala-D-gamma-Glu-L-Lys-D-Ala-D-Ala) <=> MurAc(oyl-L-Ala-D-gamma-Glu-L-Lys-D-Ala-D-Ala)-diphospho-undecaprenol. UDPMurNAc(oyl-L-Ala-D-gamma-Glu-L-Lys-D-Ala-D-Ala) + di-trans,poly-cis-Undecaprenyl phosphate <=> UMP + MurAc(oyl-L-Ala-D-gamma-Glu-L-Lys-D-Ala-D-Ala)-diphospho-undecaprenol (R05629, EC 2.7.8.13). Catalysed by phospho-N-acetylmuramoyl-pentapeptide-transferase: GJQ55_10455.
  MurAc(oyl-L-Ala-D-gamma-Glu-L-Lys-D-Ala-D-Ala)-diphospho-undecaprenol <=> Undecaprenyl-diphospho-N-acetylmuramoyl-(N-acetylglucosamine)-L-alanyl-gamma-D-glutamyl-L-lysyl-D-alanyl-D-alanine. MurAc(oyl-L-Ala-D-gamma-Glu-L-Lys-D-Ala-D-Ala)-diphospho-undecaprenol + UDP-N-acetyl-alpha-D-glucosamine <=> Undecaprenyl-diphospho-N-acetylmuramoyl-(N-acetylglucosamine)-L-alanyl-gamma-D-glutamyl-L-lysyl-D-alanyl-D-alanine + UDP (R05662, EC 2.4.1.227). Catalysed by UDP-N-acetylglucosamine--N-acetylmuramyl-(pentapeptide) pyrophosphoryl-undecaprenol N-acetylglucosamine transferase: murG.
  XTP <=> Xanthosine 5'-phosphate. XTP + H2O <=> Xanthosine 5'-phosphate + Diphosphate (R02720, EC 3.6.1.66). Catalysed by XTP/dITP diphosphohydrolase: rdgB.
  Pantetheine <=> Pantetheine 4'-phosphate. ATP + Pantetheine <=> ADP + Pantetheine 4'-phosphate (R02971, EC 2.7.1.33). Catalysed by type III pantothenate kinase: GJQ55_00990.
  UDP-N-acetylmuramoyl-L-alanine <=> UDP-N-acetylmuramate. ATP + UDP-N-acetylmuramate + L-Alanine <=> ADP + Orthophosphate + UDP-N-acetylmuramoyl-L-alanine (R03193, EC 6.3.2.8). Catalysed by UDP-N-acetylmuramate--alanine ligase: murC (GJQ55_10435).
  3'-AMP <=> Adenosine. 3'-AMP + H2O <=> Adenosine + Orthophosphate (R01562, EC 3.1.3.6). Catalysed by 5'/3'-nucleotidase: surE.
  3'-UMP <=> Uridine. 3'-UMP + H2O <=> Uridine + Orthophosphate (R01877, EC 3.1.3.6). Catalysed by 5'/3'-nucleotidase: surE.
  Carbamate <=> Carbamoyl phosphate. ATP + Carbamate <=> ADP + Carbamoyl phosphate (R01395, EC 6.3.5.5). Catalysed by carbamoyl-phosphate synthase large subunit: carB; carbamoyl-phosphate synthase small subunit: carA.
  L-Selenocysteine <=> L-Alanine + Hydrogen selenide. L-Selenocysteine + Reduced acceptor <=> Hydrogen selenide + L-Alanine + Acceptor (R03599, EC 4.4.1.16). Catalysed by cysteine desulfurase / selenocysteine lyase: sufS (GJQ55_04635).
  Linoleate <=> Phosphatidylcholine. Phosphatidylcholine + H2O <=> 1-Acyl-sn-glycero-3-phosphocholine + Linoleate (R07064, EC 3.1.1.4). Catalysed by phospholipase A1/A2: GJQ55_04810.
  Glutaminyl-tRNA <=> L-Glutamine. ATP + L-Glutamine + tRNA(Gln) <=> AMP + Diphosphate + Glutaminyl-tRNA (R03652, EC 6.1.1.18). Catalysed by glutaminyl-tRNA synthetase: GJQ55_06160.
  Phylloquinone <=> Phylloquinol. Phylloquinone + NADH + H+ <=> Phylloquinol + NAD+ (R03816, EC 1.6.5.2). Catalysed by NAD(P)H dehydrogenase (quinone): wrbA.
  Glutaminyl-tRNA <=> L-Glutamyl-tRNA(Gln). Glutaminyl-tRNA + L-Glutamate + Orthophosphate + ADP <=> L-Glutamyl-tRNA(Gln) + L-Glutamine + ATP + H2O (R03905, EC 6.3.5.7). Catalysed by aspartyl-tRNA(Asn)/glutamyl-tRNA(Gln) amidotransferase subunit A: gatA (GJQ55_11255); aspartyl-tRNA(Asn)/glutamyl-tRNA(Gln) amidotransferase subunit B: gatB (GJQ55_11260); aspartyl-tRNA(Asn)/glutamyl-tRNA(Gln) amidotransferase subunit C: gatC (GJQ55_11250).
  3'-CMP <=> Cytidine. 3'-CMP + H2O <=> Cytidine + Orthophosphate (R02370, EC 3.1.3.6). Catalysed by 5'/3'-nucleotidase: surE.
  3-Hydroxyisovaleryl-CoA <=> 3-Methylcrotonyl-CoA. 3-Hydroxyisovaleryl-CoA <=> 3-Methylcrotonyl-CoA + H2O (R04137, EC 4.2.1.17). Catalysed by 3-hydroxyacyl-CoA dehydrogenase / enoyl-CoA hydratase / 3-hydroxybutyryl-CoA epimerase: GJQ55_03380; 3-hydroxyacyl-CoA dehydrogenase / enoyl-CoA hydratase / 3-hydroxybutyryl-CoA epimerase / enoyl-CoA isomerase: fadB.
  (2S,3S)-3-Hydroxy-2-methylbutanoyl-CoA <=> 2-Methylacetoacetyl-CoA. (2S,3S)-3-Hydroxy-2-methylbutanoyl-CoA + NAD+ <=> 2-Methylacetoacetyl-CoA + NADH + H+ (R04203, EC 1.1.1.35). Catalysed by 3-hydroxyacyl-CoA dehydrogenase / enoyl-CoA hydratase / 3-hydroxybutyryl-CoA epimerase: GJQ55_03380; 3-hydroxyacyl-CoA dehydrogenase / enoyl-CoA hydratase / 3-hydroxybutyryl-CoA epimerase / enoyl-CoA isomerase: fadB.
  (2S,3S)-3-Hydroxy-2-methylbutanoyl-CoA <=> 2-Methylbut-2-enoyl-CoA. (2S,3S)-3-Hydroxy-2-methylbutanoyl-CoA <=> 2-Methylbut-2-enoyl-CoA + H2O (R04204, EC 4.2.1.17). Catalysed by 3-hydroxyacyl-CoA dehydrogenase / enoyl-CoA hydratase / 3-hydroxybutyryl-CoA epimerase: GJQ55_03380; 3-hydroxyacyl-CoA dehydrogenase / enoyl-CoA hydratase / 3-hydroxybutyryl-CoA epimerase / enoyl-CoA isomerase: fadB.
  2-Methylbut-2-enoyl-CoA <=> (S)-2-Methylbutanoyl-CoA. (S)-2-Methylbutanoyl-CoA + Acceptor <=> 2-Methylbut-2-enoyl-CoA + Reduced acceptor (R03172, EC 1.3.8.7). Catalysed by acyl-CoA dehydrogenase: GJQ55_05355, GJQ55_12410.
  Se-Methyl-L-selenocysteine <=> Methaneselenol. Se-Methyl-L-selenocysteine + H2O <=> Pyruvate + Ammonia + Methaneselenol (R09366, EC 4.4.1.1). Catalysed by cystathionine gamma-lyase: GJQ55_01560.
  Selenohomocysteine <=> L-Selenomethionine. Selenohomocysteine + 5-Methyltetrahydropteroyltri-L-glutamate <=> L-Selenomethionine + Tetrahydropteroyltri-L-glutamate (R09365, EC 2.1.1.13, 2.1.1.14). Catalysed by 5-methyltetrahydrofolate--homocysteine methyltransferase: metH; 5-methyltetrahydropteroyltriglutamate--homocysteine methyltransferase: metE, GJQ55_11585.
  L-Selenomethionine <=> Methaneselenol. L-Selenomethionine + H2O <=> Methaneselenol + Ammonia + 2-Oxobutanoate (R04770, EC 4.4.1.1). Catalysed by cystathionine gamma-lyase: GJQ55_01560.
  L-Selenomethionine <=> Selenomethionyl-tRNA(Met). ATP + L-Selenomethionine + tRNA(Met) <=> AMP + Diphosphate + Selenomethionyl-tRNA(Met) (R04773, EC 6.1.1.10). Catalysed by methionyl-tRNA synthetase: metG (GJQ55_03760).
  Guanosine 3'-phosphate <=> Guanosine. Guanosine 3'-phosphate + H2O <=> Guanosine + Orthophosphate (R02148, EC 3.1.3.6). Catalysed by 5'/3'-nucleotidase: surE.
  trans-3-Chloroallyl aldehyde <=> trans-3-Chloro-2-propene-1-ol. trans-3-Chloro-2-propene-1-ol + NAD+ <=> trans-3-Chloroallyl aldehyde + NADH + H+ (R05233, EC 1.1.1.1). Catalysed by S-(hydroxymethyl)glutathione dehydrogenase / alcohol dehydrogenase: GJQ55_08765.
  cis-3-Chloroallyl aldehyde <=> cis-3-Chloro-2-propene-1-ol. cis-3-Chloro-2-propene-1-ol + NAD+ <=> cis-3-Chloroallyl aldehyde + NADH + H+ (R05234, EC 1.1.1.1). Catalysed by S-(hydroxymethyl)glutathione dehydrogenase / alcohol dehydrogenase: GJQ55_08765.
  (6Z,9Z,12Z)-Octadecatrienoic acid <=> Linoleate. Linoleate + 2 Reduced ferredoxin + Oxygen + 2 H+ <=> (6Z,9Z,12Z)-Octadecatrienoic acid + 2 Oxidized ferredoxin + 2 H2O (R07063, EC 1.14.19.46). Catalysed by sn-1 linoleoyl-lipid 6-desaturase: GJQ55_07790.
  1-(1-Alkenyl)-sn-glycero-3-phosphoethanolamine <=> O-1-Alk-1-enyl-2-acyl-sn-glycero-3-phosphoethanolamine. O-1-Alk-1-enyl-2-acyl-sn-glycero-3-phosphoethanolamine + H2O <=> 1-(1-Alkenyl)-sn-glycero-3-phosphoethanolamine + Carboxylate (R07379, EC 3.1.1.4). Catalysed by phospholipase A1/A2: GJQ55_04810.
  (S)-2-Aminobutanoate <=> 2-Oxobutanoate. (S)-2-Aminobutanoate + 2-Oxoglutarate <=> 2-Oxobutanoate + L-Glutamate (R10991, EC 2.6.1.42). Catalysed by branched-chain amino acid aminotransferase: GJQ55_12050.
  (S)-2-Aminobutanoate <=> gamma-L-Glutamyl-L-2-aminobutyrate. ATP + L-Glutamate + (S)-2-Aminobutanoate <=> ADP + Orthophosphate + gamma-L-Glutamyl-L-2-aminobutyrate (R10993, EC 6.3.2.2). Catalysed by glutamate---cysteine ligase: GJQ55_12925.
  gamma-L-Glutamyl-L-2-aminobutyrate <=> Ophthalmate. ATP + gamma-L-Glutamyl-L-2-aminobutyrate + Glycine <=> ADP + Orthophosphate + Ophthalmate (R10994, EC 6.3.2.3). Catalysed by glutathione synthase: gshB.
  H. pylori KDO2-lipid IVA <=> Stearoyl-KDO2-lipid IVA. Octadecanoyl-[acyl-carrier protein] + H. pylori KDO2-lipid IVA <=> Stearoyl-KDO2-lipid IVA + Acyl-carrier protein (R12193, EC 2.3.1.-). Catalysed by Kdo2-lipid IVA lauroyltransferase/acyltransferase: GJQ55_00065, lpxL.
  Acyl-[acyl-carrier protein] <=> Acyl phosphate. Acyl-[acyl-carrier protein] + Orthophosphate <=> Acyl phosphate + Acyl-carrier protein (R12240, EC 2.3.1.274). Catalysed by phosphate acyltransferase: plsX (GJQ55_06615).
  Acyl-[acyl-carrier protein] + Malonyl-[acyl-carrier protein] <=> 3-Oxoacyl-[acyl-carrier protein] + CO2 + Acyl-carrier protein (R02768, EC 2.3.1.179, 2.3.1.41). Catalysed by 3-oxoacyl-[acyl-carrier-protein] synthase I: fabB; 3-oxoacyl-[acyl-carrier-protein] synthase II: fabF.

Other genes on the map:
  ccoN (GJQ55_07585): cytochrome-c oxidase, cbb3-type subunit I [K00404; EC 7.1.1.9]
  ccoO (GJQ55_07590): cytochrome-c oxidase, cbb3-type subunit II [K00405]
  ccoP (GJQ55_07600): cytochrome-c oxidase, cbb3-type subunit III [K00406]
  GJQ55_07595: CcoQ/FixQ family Cbb3-type cytochrome c oxidase assembly chaperone [K00407]
  petA (GJQ55_11290): ubiquinol-cytochrome c reductase iron-sulfur subunit [K00411; EC 7.1.1.8]
  GJQ55_11285: cytochrome b [K00412]
  GJQ55_11280: cytochrome c1 [K00413]
  cydX (GJQ55_01275): cytochrome bd-I oxidase subunit CydX [K00424; EC 7.1.1.7]
  GJQ55_02910: acyl-CoA desaturase [K00507; EC 1.14.19.1]
  GJQ55_08260: acyl-CoA desaturase [K00507; EC 1.14.19.1]
  atpB (GJQ55_13140): F0F1 ATP synthase subunit A [K02108]
  GJQ55_13130: F0F1 ATP synthase subunit B [K02109]
  atpE (GJQ55_13135): F0F1 ATP synthase subunit C [K02110]
  GJQ55_13120: F0F1 ATP synthase subunit alpha [K02111; EC 7.1.2.2, 7.2.2.1]
  atpD (GJQ55_13110): F0F1 ATP synthase subunit beta [K02112; EC 7.1.2.2, 7.2.2.1]
  GJQ55_13125: F0F1 ATP synthase subunit delta [K02113]
  GJQ55_13105: F0F1 ATP synthase subunit epsilon [K02114]
  atpG (GJQ55_13115): F0F1 ATP synthase subunit gamma [K02115]
  GJQ55_12155: ligase [K02847; EC 2.4.99.26]
  GJQ55_10470: penicillin-binding protein 2 [K03587; EC 3.4.16.4]
  GJQ55_10985: FAD-dependent oxidoreductase [K03885; EC 1.6.5.9]
  mrcB (GJQ55_12035): penicillin-binding protein 1B [K05365; EC 2.4.99.28, 3.4.16.4]
  GJQ55_11880: PBP1A family penicillin-binding protein [K05366; EC 2.4.99.28, 3.4.16.4]
  mrdA (GJQ55_02260): penicillin-binding protein 2 [K05515; EC 3.4.16.4]
  GJQ55_02325: serine-type D-Ala-D-Ala carboxypeptidase [K07258; EC 3.4.16.4]
  GJQ55_09190: acyl-CoA desaturase [K22769; EC 1.14.19.-]
  GJQ55_09195: 2Fe-2S iron-sulfur cluster binding domain-containing protein [K22770]
  GJQ55_05025: sterol-binding protein [K24843]

Modules complete in this genome:
  Valine/isoleucine biosynthesis, pyruvate => valine / 2-oxobutanoate => isoleucine (M00019)
  Serine biosynthesis, glycerate-3P => serine (M00020)
  Shikimate pathway, phosphoenolpyruvate + erythrose-4P => chorismate (M00022)
  Tryptophan biosynthesis, chorismate => tryptophan (M00023)
  Riboflavin biosynthesis, plants and bacteria, GTP => riboflavin/FMN/FAD (M00125)
  Tetrahydrofolate biosynthesis, GTP => THF (M00126)
  Histidine biosynthesis, PRPP => histidine (M00026)
  Ornithine biosynthesis, glutamate => ornithine (M00028)
  De novo purine biosynthesis, PRPP + glutamine => IMP (M00048)
  Adenine ribonucleotide biosynthesis, IMP => ADP,ATP (M00049)
  Guanine ribonucleotide biosynthesis, IMP => GDP,GTP (M00050)
  Pyrimidine ribonucleotide biosynthesis, UMP => UDP/UTP,CDP/CTP (M00052)
  Cytochrome c oxidase, cbb3-type (M00156)
  Ectoine biosynthesis, aspartate => ectoine (M00033)
  Deoxyribonucleotide biosynthesis, ADP/GDP/CDP/UDP => dATP/dGTP/dCTP/dUTP (M00053)
  beta-Oxidation, acyl-CoA synthesis (M00086)
  CMP-KDO biosynthesis, ribulose-5P => CMP-KDO (M00063)
  Cytochrome bd ubiquinol oxidase (M00153)
  Succinate dehydrogenase, prokaryotes (M00149)
  Citrate cycle, first carbon oxidation, oxaloacetate => 2-oxoglutarate (M00010)
  Citrate cycle, second carbon oxidation, 2-oxoglutarate => oxaloacetate (M00011)
  Gluconeogenesis, oxaloacetate => fructose-6P (M00003)
  PRPP biosynthesis, ribose-5P => PRPP (M00005)
  NAD biosynthesis, aspartate => quinolinate => NAD (M00115)
  Ubiquinone biosynthesis, prokaryotes, chorismate (+ polyprenyl-PP) => ubiquinol (M00117)
  Glutathione biosynthesis, glutamate => glutathione (M00118)
  Pantothenate biosynthesis, valine/L-aspartate => pantothenate (M00119)
  Pentose phosphate pathway, non-oxidative phase, fructose-6P => ribose-5P (M00007)
  Entner-Doudoroff pathway, glucose-6P => glyceraldehyde-3P + pyruvate (M00008)
  Citrate cycle (TCA cycle, Krebs cycle) (M00009)
  Proline biosynthesis, glutamate => proline (M00015)
  Lysine biosynthesis, succinyl-DAP pathway, aspartate => lysine (M00016)
  Threonine biosynthesis, aspartate => homoserine => threonine (M00018)
  Coenzyme A biosynthesis, pantothenate => CoA (M00120)
  Heme biosynthesis, plants and bacteria, glutamate => heme (M00121)
  Pyridoxal phosphate biosynthesis, erythrose-4P => pyridoxal-P (M00124)
  Denitrification, nitrate => nitrogen (M00529)
  Cytochrome bc1 complex respiratory unit (M00151)
  Dissimilatory nitrate reduction, nitrate => ammonia (M00530)
  Isoleucine biosynthesis, threonine => 2-oxobutanoate => isoleucine (M00570)
  F-type ATPase, prokaryotes and chloroplasts (M00157)
  Phosphate acetyltransferase-acetate kinase pathway, acetyl-CoA => acetate (M00579)
  Leucine biosynthesis, 2-oxoisovalerate => 2-oxoisocaproate (M00432)
  Fatty acid biosynthesis, elongation (M00083)
  Pyruvate oxidation, pyruvate => acetyl-CoA (M00307)
  beta-Oxidation (M00087)
  Phosphatidylethanolamine (PE) biosynthesis, PA => PS => PE (M00093)
  Arginine biosynthesis, ornithine => arginine (M00844)
  Siroheme biosynthesis, glutamyl-tRNA => siroheme (M00846)
  Lipoic acid biosynthesis, plants and bacteria, octanoyl-ACP => dihydrolipoyl-E2/H (M00881)
  Molybdenum cofactor biosynthesis, GTP => molybdenum cofactor (M00880)
  Pyrimidine deoxyribonucleotide biosynthesis, UDP => dTTP (M00938)
  UDP-GlcNAc biosynthesis, prokaryotes, Fru-6P => UDP-GlcNAc (M00909)
  Ubiquinone biosynthesis, O2-independent, prokaryotes, chorismate (+ polyprenyl-PP) => ubiquinol (M00989)
  UDP-MurNAc biosynthesis, Fru-6P => UDP-MurNAc (M00995)
  UDP-QuiNAc biosynthesis, UDP-GlcNAc => UDP-QuiNAc (M01009)
  UDP-MurNAc biosynthesis, anhMurNAc => UDP-MurNAc (M00996)
  Methylcitrate cycle (M00982)
  GDP-Man biosynthesis, Fru-6P => GDP-Man (M01000)
  GDP-6-deoxy-Tal biosynthesis, GDP-Man => GDP-6-deoxy-Tal (M01019)

Related pathways:
  Glycolysis / Gluconeogenesis; Citrate cycle (TCA cycle); Pentose phosphate pathway; Pentose and glucuronate interconversions; Fructose and mannose metabolism; Galactose metabolism; Fatty acid biosynthesis; Fatty acid degradation; Ubiquinone and other terpenoid-quinone biosynthesis; Oxidative phosphorylation; Arginine biosynthesis; Purine metabolism; Pyrimidine metabolism; Alanine, aspartate and glutamate metabolism; Glycine, serine and threonine metabolism; Monobactam biosynthesis; Cysteine and methionine metabolism; Valine, leucine and isoleucine degradation; Valine, leucine and isoleucine biosynthesis; Lysine biosynthesis; Lysine degradation; Arginine and proline metabolism; Carbapenem biosynthesis; Histidine metabolism; Tyrosine metabolism; Phenylalanine metabolism; Benzoate degradation; Tryptophan metabolism; Phenylalanine, tyrosine and tryptophan biosynthesis; Novobiocin biosynthesis; beta-Alanine metabolism; Taurine and hypotaurine metabolism; Selenocompound metabolism; Cyanoamino acid metabolism; D-Amino acid metabolism; Glutathione metabolism; Starch and sucrose metabolism; Amino sugar and nucleotide sugar metabolism; Streptomycin biosynthesis; Polyketide sugar unit biosynthesis; Lipopolysaccharide biosynthesis; O-Antigen nucleotide sugar biosynthesis; Exopolysaccharide biosynthesis; Peptidoglycan biosynthesis; Teichoic acid biosynthesis; Glycerolipid metabolism; Inositol phosphate metabolism; Glycerophospholipid metabolism; Ether lipid metabolism; Linoleic acid metabolism; alpha-Linolenic acid metabolism; Sphingolipid metabolism; Pyruvate metabolism; Chloroalkane and chloroalkene degradation; Naphthalene degradation; Aminobenzoate degradation; Glyoxylate and dicarboxylate metabolism; Propanoate metabolism; Butanoate metabolism; C5-Branched dibasic acid metabolism; One carbon pool by folate; Methane metabolism; Carbon fixation by Calvin cycle; Other carbon fixation pathways; Thiamine metabolism; Riboflavin metabolism; Vitamin B6 metabolism; Nicotinate and nicotinamide metabolism; Pantothenate and CoA biosynthesis; Biotin metabolism; Lipoic acid metabolism; Folate biosynthesis; Porphyrin metabolism; Terpenoid backbone biosynthesis; Pinene, camphor and geraniol degradation; Nitrogen metabolism; Sulfur metabolism; Caprolactam degradation; Biosynthesis of various plant secondary metabolites; Biosynthesis of unsaturated fatty acids
